One subsystem of ecModel_batch (SysBioChalmers/EnzymeConstrained_humanModels), a genome-scale metabolic model of Homo sapiens: 314 reactions and 60 genes (part 1 of 2).

reaction | equation | compartment | EC | gene rule | PMID
(arm) | ATP + dUDP -> pmet_HMR_4675 | mitochondria | - | NME1-NME2 or NME3 or NME4 or NME5 or NME7 or NME6 or NME1 or NME2 | -
(No1) | 1.0522e-06 prot_Q13232 [extracellular] + pmet_HMR_4675 [mitochondria] -> ADP [mitochondria] + dUTP [mitochondria] | several | - | NME3 | -
(arm) | dUTP + H2O -> pmet_HMR_4643 | mitochondria | - | ITPA or DUT | -
(No1) | 4.2735e-07 prot_Q9BY32 [extracellular] + pmet_HMR_4643 [mitochondria] -> dUMP [mitochondria] + H+ [mitochondria] + PPi [mitochondria] | several | - | ITPA | -
(No2) | pmet_HMR_4643 [mitochondria] + 3.0292e-05 prot_P33316 [extracellular] -> dUMP [mitochondria] + H+ [mitochondria] + PPi [mitochondria] | several | - | DUT | -
(arm) | dUTP + H2O + oxidized thioredoxin -> pmet_HMR_6621 | mitochondria | - | (RRM2B and TXN2 and RRM1 and RRM2) or (RRM2B and TXN and RRM1 and RRM2) | -
(No1) | 0.00095785 prot_P23921 [extracellular] + 0.00095785 prot_P31350 [extracellular] + 0.00095785 prot_Q7LG56 [extracellular] + 0.00095785 prot_Q99757 [extracellular] + pmet_HMR_6621 [mitochondria] -> thioredoxin [mitochondria] + UTP [mitochondria] | several | - | RRM2B and TXN2 and RRM1 and RRM2 | -
(reversible) (arm) | thioredoxin + UTP -> pmet_HMR_6621_REV | mitochondria | - | (RRM2B and TXN2 and RRM1 and RRM2) or (RRM2B and TXN and RRM1 and RRM2) | -
(reversible) (No1) | 0.00095785 prot_P23921 [extracellular] + 0.00095785 prot_P31350 [extracellular] + 0.00095785 prot_Q7LG56 [extracellular] + 0.00095785 prot_Q99757 [extracellular] + pmet_HMR_6621_REV [mitochondria] -> dUTP [mitochondria] + H2O [mitochondria] + oxidized thioredoxin [mitochondria] | several | - | RRM2B and TXN2 and RRM1 and RRM2 | -
(reversible) (No2) | 0.00095785 prot_P23921 [extracellular] + 0.00095785 prot_P31350 [extracellular] + 0.00095785 prot_Q7LG56 [extracellular] + 0.00095785 prot_P10599 [extracellular] + pmet_HMR_6621_REV [mitochondria] -> dUTP [mitochondria] + H2O [mitochondria] + oxidized thioredoxin [mitochondria] | several | - | RRM2B and TXN and RRM1 and RRM2 | -
(No2) | 0.00095785 prot_P23921 [extracellular] + 0.00095785 prot_P31350 [extracellular] + 0.00095785 prot_Q7LG56 [extracellular] + 0.00095785 prot_P10599 [extracellular] + pmet_HMR_6621 [mitochondria] -> thioredoxin [mitochondria] + UTP [mitochondria] | several | - | RRM2B and TXN and RRM1 and RRM2 | -
(No2) | 1.0522e-06 prot_O00746 [extracellular] + pmet_HMR_4675 [mitochondria] -> ADP [mitochondria] + dUTP [mitochondria] | several | - | NME4 | -
(No3) | 1.0522e-06 prot_P56597 [extracellular] + pmet_HMR_4675 [mitochondria] -> ADP [mitochondria] + dUTP [mitochondria] | several | - | NME5 | -
(No4) | 1.0522e-06 prot_Q9Y5B8 [extracellular] + pmet_HMR_4675 [mitochondria] -> ADP [mitochondria] + dUTP [mitochondria] | several | - | NME7 | -
(No5) | 1.0522e-06 prot_O75414 [extracellular] + pmet_HMR_4675 [mitochondria] -> ADP [mitochondria] + dUTP [mitochondria] | several | - | NME6 | -
(No6) | 1.0522e-06 prot_P15531 [extracellular] + pmet_HMR_4675 [mitochondria] -> ADP [mitochondria] + dUTP [mitochondria] | several | - | NME1 | -
(No7) | 1.0522e-06 prot_P22392 [extracellular] + pmet_HMR_4675 [mitochondria] -> ADP [mitochondria] + dUTP [mitochondria] | several | - | NME2 | -
(arm) | H+ + NADPH + oxidized thioredoxin -> pmet_HMR_3931 | cytosol | - | TXNRD2 or TXNRD3 or TXNRD1 | -
(No1) | pmet_HMR_3931 [cytosol] + 8.3417e-06 prot_Q9NNW7 [extracellular] -> NADP+ [cytosol] + thioredoxin [cytosol] | several | - | TXNRD2 | -
(No2) | pmet_HMR_3931 [cytosol] + 8.3417e-06 prot_Q86VQ6 [extracellular] -> NADP+ [cytosol] + thioredoxin [cytosol] | several | - | TXNRD3 | -
(No3) | pmet_HMR_3931 [cytosol] + 8.3417e-06 prot_Q16881 [extracellular] -> NADP+ [cytosol] + thioredoxin [cytosol] | several | - | TXNRD1 | -
(No1) | ADP [cytosol] + UDP [cytosol] + 1.4775e-06 prot_P30085 [extracellular] -> ATP [cytosol] + UMP [cytosol] | several | - | CMPK1 | -
(arm) | H2O + UMP -> pmet_HMR_3970 | cytosol | - | NT5C2 or NT5C3A or NT5C or NT5E or NT5C3B or NT5M | -
(No1) | 9.6117e-07 prot_P49902 [extracellular] + pmet_HMR_3970 [cytosol] -> Pi [cytosol] + uridine [cytosol] | several | - | NT5C2 | -
(arm) | ITP + uridine -> pmet_HMR_3969 | cytosol | - | UCK1 or UCK2 | -
(No1) | 8.6806e-05 prot_Q9HA47 [extracellular] + pmet_HMR_3969 [cytosol] -> H+ [cytosol] + IDP [cytosol] + UMP [cytosol] | several | - | UCK1 | -
(reversible) (No1) | ATP [cytosol] + UMP [cytosol] + 1.4775e-06 prot_P30085 [extracellular] -> ADP [cytosol] + UDP [cytosol] | several | - | CMPK1 | -
(No2) | 8.6806e-05 prot_Q9BZX2 [extracellular] + pmet_HMR_3969 [cytosol] -> H+ [cytosol] + IDP [cytosol] + UMP [cytosol] | several | - | UCK2 | -
(No1) | Pi [cytosol] + uridine [cytosol] + 7.7375e-06 prot_Q16831 [extracellular] -> ribose-1-phosphate [cytosol] + uracil [cytosol] | several | - | UPP1 | -
(reversible) (No1) | ribose-1-phosphate [cytosol] + uracil [cytosol] + 6.5591e-05 prot_Q16831 [extracellular] -> Pi [cytosol] + uridine [cytosol] | several | - | UPP1 | -
(arm) | ATP + uridine -> pmet_HMR_5299 | cytosol | - | UCK1 or UCK2 or UCKL1 | -
(No1) | 8.6806e-05 prot_Q9HA47 [extracellular] + pmet_HMR_5299 [cytosol] -> ADP [cytosol] + H+ [cytosol] + UMP [cytosol] | several | - | UCK1 | -
(No2) | 8.6806e-05 prot_Q9BZX2 [extracellular] + pmet_HMR_5299 [cytosol] -> ADP [cytosol] + H+ [cytosol] + UMP [cytosol] | several | - | UCK2 | -
(No3) | 8.6806e-05 prot_Q9NWZ5 [extracellular] + pmet_HMR_5299 [cytosol] -> ADP [cytosol] + H+ [cytosol] + UMP [cytosol] | several | - | UCKL1 | -
(arm) | dUTP + uridine -> pmet_HMR_5352 | cytosol | - | UCK1 or UCK2 or UCKL1 | -
(No1) | 8.6806e-05 prot_Q9HA47 [extracellular] + pmet_HMR_5352 [cytosol] -> dUDP [cytosol] + H+ [cytosol] + UMP [cytosol] | several | - | UCK1 | -
(reversible) (arm) | ATP + dUDP -> pmet_HMR_4673_REV | cytosol | - | NME1-NME2 or NME3 or NME4 or NME5 or NME7 or NME6 or NME1 or NME2 | -
(reversible) (No1) | 1.0522e-06 prot_Q13232 [extracellular] + pmet_HMR_4673_REV [cytosol] -> ADP [cytosol] + dUTP [cytosol] | several | - | NME3 | -
(arm) | ADP + dUTP -> pmet_HMR_4673 | cytosol | - | NME1-NME2 or NME3 or NME4 or NME5 or NME7 or NME6 or NME1 or NME2 | -
(No1) | 1.9841e-07 prot_Q13232 [extracellular] + pmet_HMR_4673 [cytosol] -> ATP [cytosol] + dUDP [cytosol] | several | - | NME3 | -
(No2) | 1.9841e-07 prot_O00746 [extracellular] + pmet_HMR_4673 [cytosol] -> ATP [cytosol] + dUDP [cytosol] | several | - | NME4 | -
(No3) | 1.9841e-07 prot_P56597 [extracellular] + pmet_HMR_4673 [cytosol] -> ATP [cytosol] + dUDP [cytosol] | several | - | NME5 | -
(No4) | 1.9841e-07 prot_Q9Y5B8 [extracellular] + pmet_HMR_4673 [cytosol] -> ATP [cytosol] + dUDP [cytosol] | several | - | NME7 | -
(No5) | 1.9841e-07 prot_O75414 [extracellular] + pmet_HMR_4673 [cytosol] -> ATP [cytosol] + dUDP [cytosol] | several | - | NME6 | -
(No6) | 1.9841e-07 prot_P15531 [extracellular] + pmet_HMR_4673 [cytosol] -> ATP [cytosol] + dUDP [cytosol] | several | - | NME1 | -
(No7) | 1.9841e-07 prot_P22392 [extracellular] + pmet_HMR_4673 [cytosol] -> ATP [cytosol] + dUDP [cytosol] | several | - | NME2 | -
(arm) | cytidine + dUTP -> pmet_HMR_4676 | cytosol | - | UCK1 or UCK2 or UCKL1 | -
(No1) | 8.6806e-05 prot_Q9HA47 [extracellular] + pmet_HMR_4676 [cytosol] -> CMP [cytosol] + dUDP [cytosol] + H+ [cytosol] | several | - | UCK1 | -
(No2) | 8.6806e-05 prot_Q9BZX2 [extracellular] + pmet_HMR_4676 [cytosol] -> CMP [cytosol] + dUDP [cytosol] + H+ [cytosol] | several | - | UCK2 | -
(No3) | 8.6806e-05 prot_Q9NWZ5 [extracellular] + pmet_HMR_4676 [cytosol] -> CMP [cytosol] + dUDP [cytosol] + H+ [cytosol] | several | - | UCKL1 | -
(reversible) (No2) | 1.0522e-06 prot_O00746 [extracellular] + pmet_HMR_4673_REV [cytosol] -> ADP [cytosol] + dUTP [cytosol] | several | - | NME4 | -
(reversible) (No3) | 1.0522e-06 prot_P56597 [extracellular] + pmet_HMR_4673_REV [cytosol] -> ADP [cytosol] + dUTP [cytosol] | several | - | NME5 | -
(reversible) (No4) | 1.0522e-06 prot_Q9Y5B8 [extracellular] + pmet_HMR_4673_REV [cytosol] -> ADP [cytosol] + dUTP [cytosol] | several | - | NME7 | -
(reversible) (No5) | 1.0522e-06 prot_O75414 [extracellular] + pmet_HMR_4673_REV [cytosol] -> ADP [cytosol] + dUTP [cytosol] | several | - | NME6 | -
(reversible) (No6) | 1.0522e-06 prot_P15531 [extracellular] + pmet_HMR_4673_REV [cytosol] -> ADP [cytosol] + dUTP [cytosol] | several | - | NME1 | -
(reversible) (No7) | 1.0522e-06 prot_P22392 [extracellular] + pmet_HMR_4673_REV [cytosol] -> ADP [cytosol] + dUTP [cytosol] | several | - | NME2 | -
(No2) | 8.6806e-05 prot_Q9BZX2 [extracellular] + pmet_HMR_5352 [cytosol] -> dUDP [cytosol] + H+ [cytosol] + UMP [cytosol] | several | - | UCK2 | -
(No3) | 8.6806e-05 prot_Q9NWZ5 [extracellular] + pmet_HMR_5352 [cytosol] -> dUDP [cytosol] + H+ [cytosol] + UMP [cytosol] | several | - | UCKL1 | -
HMR_4343 | PRPP + uracil -> PPi + UMP | cytosol | 2.4.2.9 | UPRT | -
(reversible) (No1) | H+ [cytosol] + NADPH [cytosol] + uracil [cytosol] + 0.00017361 prot_Q12882 [extracellular] -> 5,6-Dihydrouracil [cytosol] + NADP+ [cytosol] | several | - | DPYD | -
HMR_4346 | 5,6-Dihydrouracil + H2O -> 3-ureidopropionate + H+ | cytosol | 3.5.2.2 | DPYSL2 or DPYSL3 | -
(No1) | 5,6-Dihydrouracil [cytosol] + NADP+ [cytosol] + 0.00069444 prot_Q12882 [extracellular] -> H+ [cytosol] + NADPH [cytosol] + uracil [cytosol] | several | - | DPYD | -
(No2) | 9.6117e-07 prot_Q9H0P0 [extracellular] + pmet_HMR_3970 [cytosol] -> Pi [cytosol] + uridine [cytosol] | several | - | NT5C3A | -
(No3) | 2.8607e-07 prot_Q8TCD5 [extracellular] + pmet_HMR_3970 [cytosol] -> Pi [cytosol] + uridine [cytosol] | several | - | NT5C | -
(No4) | 9.6117e-07 prot_P21589 [extracellular] + pmet_HMR_3970 [cytosol] -> Pi [cytosol] + uridine [cytosol] | several | - | NT5E | -
(No5) | 9.6117e-07 prot_Q969T7 [extracellular] + pmet_HMR_3970 [cytosol] -> Pi [cytosol] + uridine [cytosol] | several | - | NT5C3B | -
(No6) | 2.8607e-07 prot_Q9NPB1 [extracellular] + pmet_HMR_3970 [cytosol] -> Pi [cytosol] + uridine [cytosol] | several | - | NT5M | -
(No1) | 2 ATP [cytosol] + glutamine [cytosol] + H2O [cytosol] + HCO3- [cytosol] + 2.2222e-07 prot_P27708 [extracellular] -> 2 ADP [cytosol] + carbamoyl-phosphate [cytosol] + glutamate [cytosol] + 2 H+ [cytosol] + Pi [cytosol] | several | - | CAD | -
(reversible) (No1) | aspartate [cytosol] + carbamoyl-phosphate [cytosol] + 1.0443e-07 prot_P27708 [extracellular] -> H+ [cytosol] + N-carbamoyl-L-aspartate [cytosol] + Pi [cytosol] | several | - | CAD | -
(No1) | H+ [cytosol] + N-carbamoyl-L-aspartate [cytosol] + Pi [cytosol] + 0.00011201 prot_P27708 [extracellular] -> aspartate [cytosol] + carbamoyl-phosphate [cytosol] | several | - | CAD | -
(reversible) (No1) | H+ [cytosol] + N-carbamoyl-L-aspartate [cytosol] + 0.00011201 prot_P27708 [extracellular] -> (S)-dihydroorotate [cytosol] + H2O [cytosol] | several | - | CAD | -
(No1) | (S)-dihydroorotate [cytosol] + H2O [cytosol] + 0.00014854 prot_P27708 [extracellular] -> H+ [cytosol] + N-carbamoyl-L-aspartate [cytosol] | several | - | CAD | -
(No1) | (S)-dihydroorotate [cytosol] + ubiquinone [mitochondria] + 3.23e-06 prot_Q02127 [extracellular] -> orotate [cytosol] + ubiquinol [mitochondria] | several | - | DHODH | -
(reversible) (No1) | orotate [cytosol] + PRPP [cytosol] + 2.572e-05 prot_P11172 [extracellular] -> orotidine-5-phosphate [cytosol] + PPi [cytosol] | several | - | UMPS | -
(No1) | H+ [cytosol] + orotidine-5-phosphate [cytosol] + 3.4294e-05 prot_P11172 [extracellular] -> CO2 [cytosol] + UMP [cytosol] | several | - | UMPS | -
(No1) | orotidine-5-phosphate [cytosol] + PPi [cytosol] + 3.4294e-05 prot_P11172 [extracellular] -> orotate [cytosol] + PRPP [cytosol] | several | - | UMPS | -
(reversible) (No1) | orotate [cytosol] + ubiquinol [mitochondria] + 3.7037e-06 prot_Q02127 [extracellular] -> (S)-dihydroorotate [cytosol] + ubiquinone [mitochondria] | several | - | DHODH | -
(arm) | H2O + UDP -> pmet_HMR_4059 | endoplasmic reticulum | - | ENTPD3 or CANT1 or ENTPD5 or ENTPD4 or ENTPD6 | -
(No1) | 3.4336e-06 prot_O75355 [extracellular] + pmet_HMR_4059 [endoplasmic reticulum] -> H+ [endoplasmic reticulum] + Pi [endoplasmic reticulum] + UMP [endoplasmic reticulum] | several | - | ENTPD3 | -
(No2) | 1.1671e-06 prot_Q8WVQ1 [extracellular] + pmet_HMR_4059 [endoplasmic reticulum] -> H+ [endoplasmic reticulum] + Pi [endoplasmic reticulum] + UMP [endoplasmic reticulum] | several | - | CANT1 | -
(No3) | 7.2527e-08 prot_O75356 [extracellular] + pmet_HMR_4059 [endoplasmic reticulum] -> H+ [endoplasmic reticulum] + Pi [endoplasmic reticulum] + UMP [endoplasmic reticulum] | several | - | ENTPD5 | -
(No4) | 1.1671e-06 prot_Q9Y227 [extracellular] + pmet_HMR_4059 [endoplasmic reticulum] -> H+ [endoplasmic reticulum] + Pi [endoplasmic reticulum] + UMP [endoplasmic reticulum] | several | - | ENTPD4 | -
(No5) | 1.1671e-06 prot_O75354 [extracellular] + pmet_HMR_4059 [endoplasmic reticulum] -> H+ [endoplasmic reticulum] + Pi [endoplasmic reticulum] + UMP [endoplasmic reticulum] | several | - | ENTPD6 | -
(arm) | H2O + UDP -> pmet_HMR_4060 | extracellular | - | ENTPD3 or CANT1 or ENTPD5 or ENTPD4 or ENTPD6 | -
(No1) | 3.4336e-06 prot_O75355 + pmet_HMR_4060 -> H+ + Pi + UMP | extracellular | - | ENTPD3 | -
(No2) | 1.1671e-06 prot_Q8WVQ1 + pmet_HMR_4060 -> H+ + Pi + UMP | extracellular | - | CANT1 | -
(No3) | 7.2527e-08 prot_O75356 + pmet_HMR_4060 -> H+ + Pi + UMP | extracellular | - | ENTPD5 | -
(No4) | 1.1671e-06 prot_Q9Y227 + pmet_HMR_4060 -> H+ + Pi + UMP | extracellular | - | ENTPD4 | -
(No5) | 1.1671e-06 prot_O75354 + pmet_HMR_4060 -> H+ + Pi + UMP | extracellular | - | ENTPD6 | -
(arm) | H2O + UDP-glucose -> pmet_HMR_4127 | cytosol | - | NUDT14 or ENPP1 | -
(No1) | pmet_HMR_4127 [cytosol] + 2.8637e-06 prot_O95848 [extracellular] -> glucose-1-phosphate [cytosol] + 2 H+ [cytosol] + UMP [cytosol] | several | - | NUDT14 | -
(No2) | pmet_HMR_4127 [cytosol] + 9.8503e-07 prot_P22413 [extracellular] -> glucose-1-phosphate [cytosol] + 2 H+ [cytosol] + UMP [cytosol] | several | - | ENPP1 | -
(arm) | CMP + H2O -> pmet_HMR_4177 | cytosol | - | NT5C2 or NT5C3A or NT5C or NT5E or NT5C3B or RBAK or NT5M | -
(No1) | 9.6117e-07 prot_P49902 [extracellular] + pmet_HMR_4177 [cytosol] -> cytidine [cytosol] + Pi [cytosol] | several | - | NT5C2 | -
(arm) | cytidine + GTP -> pmet_HMR_4182 | cytosol | - | FAM20B or FN3KRP or NOL9 or FN3K or FGGY | -
(No1) | pmet_HMR_4182 [cytosol] + 8.6806e-05 prot_O75063 [extracellular] -> CMP [cytosol] + GDP [cytosol] + H+ [cytosol] | several | - | FAM20B | -
(No2) | pmet_HMR_4182 [cytosol] + 8.6806e-05 prot_Q9HA64 [extracellular] -> CMP [cytosol] + GDP [cytosol] + H+ [cytosol] | several | - | FN3KRP | -
(No3) | pmet_HMR_4182 [cytosol] + 8.6806e-05 prot_Q5SY16 [extracellular] -> CMP [cytosol] + GDP [cytosol] + H+ [cytosol] | several | - | NOL9 | -
(No4) | pmet_HMR_4182 [cytosol] + 8.6806e-05 prot_Q9H479 [extracellular] -> CMP [cytosol] + GDP [cytosol] + H+ [cytosol] | several | - | FN3K | -
(No5) | pmet_HMR_4182 [cytosol] + 8.6806e-05 prot_Q96C11 [extracellular] -> CMP [cytosol] + GDP [cytosol] + H+ [cytosol] | several | - | FGGY | -
(No1) | cytidine [cytosol] + H2O [cytosol] + 5.787e-05 prot_P32320 [extracellular] -> NH3 [cytosol] + uridine [cytosol] | several | - | CDA | -
(No2) | 9.6117e-07 prot_Q9H0P0 [extracellular] + pmet_HMR_4177 [cytosol] -> cytidine [cytosol] + Pi [cytosol] | several | - | NT5C3A | -
(No3) | 2.8607e-07 prot_Q8TCD5 [extracellular] + pmet_HMR_4177 [cytosol] -> cytidine [cytosol] + Pi [cytosol] | several | - | NT5C | -
(No4) | 9.6117e-07 prot_P21589 [extracellular] + pmet_HMR_4177 [cytosol] -> cytidine [cytosol] + Pi [cytosol] | several | - | NT5E | -
(No5) | 9.6117e-07 prot_Q969T7 [extracellular] + pmet_HMR_4177 [cytosol] -> cytidine [cytosol] + Pi [cytosol] | several | - | NT5C3B | -
(No6) | 2.8607e-07 prot_Q9NYW8 [extracellular] + pmet_HMR_4177 [cytosol] -> cytidine [cytosol] + Pi [cytosol] | several | - | RBAK | -
(No7) | 2.8607e-07 prot_Q9NPB1 [extracellular] + pmet_HMR_4177 [cytosol] -> cytidine [cytosol] + Pi [cytosol] | several | - | NT5M | -
(arm) | CMP + H2O -> pmet_HMR_4179 | extracellular | - | NT5C2 or NT5C3A or NT5C or NT5E or NT5C3B or RBAK or NT5M | -
(No1) | 9.6117e-07 prot_P49902 + pmet_HMR_4179 -> cytidine + Pi | extracellular | - | NT5C2 | -
(No2) | 9.6117e-07 prot_Q9H0P0 + pmet_HMR_4179 -> cytidine + Pi | extracellular | - | NT5C3A | -
(No3) | 2.8607e-07 prot_Q8TCD5 + pmet_HMR_4179 -> cytidine + Pi | extracellular | - | NT5C | -
(No4) | 9.6117e-07 prot_P21589 + pmet_HMR_4179 -> cytidine + Pi | extracellular | - | NT5E | -
(No5) | 9.6117e-07 prot_Q969T7 + pmet_HMR_4179 -> cytidine + Pi | extracellular | - | NT5C3B | -
(No6) | 2.8607e-07 prot_Q9NYW8 + pmet_HMR_4179 -> cytidine + Pi | extracellular | - | RBAK | -
(No7) | 2.8607e-07 prot_Q9NPB1 + pmet_HMR_4179 -> cytidine + Pi | extracellular | - | NT5M | -
(No1) | CTP + H2O + 2.0949e-07 prot_O75355 -> CDP + H+ + Pi | extracellular | - | ENTPD3 | -
(No1) | CDP + H2O + 2.0949e-07 prot_O75355 -> CMP + H+ + Pi | extracellular | - | ENTPD3 | -
(No1) | H2O + UTP + 2.924e-06 prot_Q9BY32 -> H+ + PPi + UMP | extracellular | - | ITPA | -
(No1) | H+ [mitochondria] + NADH [mitochondria] + thymine [mitochondria] + 0.00024958 prot_Q12882 [extracellular] -> dihydrothymine [mitochondria] + NAD+ [mitochondria] | several | - | DPYD | -
(arm) | thioredoxin + UTP -> pmet_HMR_6622 | nucleus | - | (RRM2B and TXN2 and RRM1 and RRM2) or (RRM2B and TXN and RRM1 and RRM2) | -
(No1) | 0.00095785 prot_P23921 [extracellular] + 0.00095785 prot_P31350 [extracellular] + 0.00095785 prot_Q7LG56 [extracellular] + 0.00095785 prot_Q99757 [extracellular] + pmet_HMR_6622 [nucleus] -> dUTP [nucleus] + H2O [nucleus] + oxidized thioredoxin [nucleus] | several | - | RRM2B and TXN2 and RRM1 and RRM2 | -
(No2) | 0.00095785 prot_P23921 [extracellular] + 0.00095785 prot_P31350 [extracellular] + 0.00095785 prot_Q7LG56 [extracellular] + 0.00095785 prot_P10599 [extracellular] + pmet_HMR_6622 [nucleus] -> dUTP [nucleus] + H2O [nucleus] + oxidized thioredoxin [nucleus] | several | - | RRM2B and TXN and RRM1 and RRM2 | -
(No1) | deoxyuridine [mitochondria] + dGTP [mitochondria] + 5.2411e-05 prot_O00142 [extracellular] -> dGDP [mitochondria] + dUMP [mitochondria] + H+ [mitochondria] | several | - | TK2 | -
(reversible) (arm) | ATP + UDP -> pmet_HMR_4006_REV | cytosol | - | NME1-NME2 or NME3 or NME4 or NME5 or NME7 or NME6 or NME1 or NME2 | -
(reversible) (No1) | 1.0522e-06 prot_Q13232 [extracellular] + pmet_HMR_4006_REV [cytosol] -> ADP [cytosol] + UTP [cytosol] | several | - | NME3 | -
(arm) | ADP + UTP -> pmet_HMR_4006 | cytosol | - | NME1-NME2 or NME3 or NME4 or NME5 or NME7 or NME6 or NME1 or NME2 | -
(No1) | 1.9841e-07 prot_Q13232 [extracellular] + pmet_HMR_4006 [cytosol] -> ATP [cytosol] + UDP [cytosol] | several | - | NME3 | -
(No2) | 1.9841e-07 prot_O00746 [extracellular] + pmet_HMR_4006 [cytosol] -> ATP [cytosol] + UDP [cytosol] | several | - | NME4 | -
(No3) | 1.9841e-07 prot_P56597 [extracellular] + pmet_HMR_4006 [cytosol] -> ATP [cytosol] + UDP [cytosol] | several | - | NME5 | -
(No4) | 1.9841e-07 prot_Q9Y5B8 [extracellular] + pmet_HMR_4006 [cytosol] -> ATP [cytosol] + UDP [cytosol] | several | - | NME7 | -
(No5) | 1.9841e-07 prot_O75414 [extracellular] + pmet_HMR_4006 [cytosol] -> ATP [cytosol] + UDP [cytosol] | several | - | NME6 | -
(No6) | 1.9841e-07 prot_P15531 [extracellular] + pmet_HMR_4006 [cytosol] -> ATP [cytosol] + UDP [cytosol] | several | - | NME1 | -
(No7) | 1.9841e-07 prot_P22392 [extracellular] + pmet_HMR_4006 [cytosol] -> ATP [cytosol] + UDP [cytosol] | several | - | NME2 | -
(arm) | ATP + NH3 + UTP -> pmet_HMR_4032 | cytosol | - | CTPS2 or CTPS1 | -
(No1) | pmet_HMR_4032 [cytosol] + 1.9841e-05 prot_Q9NRF8 [extracellular] -> ADP [cytosol] + CTP [cytosol] + H+ [cytosol] + Pi [cytosol] | several | - | CTPS2 | -
(arm) | ADP + CTP -> pmet_HMR_4028 | cytosol | - | NME1-NME2 or NME3 or NME4 or NME5 or NME7 or NME6 or NME1 or NME2 | -
(No1) | 1.213e-06 prot_Q13232 [extracellular] + pmet_HMR_4028 [cytosol] -> ATP [cytosol] + CDP [cytosol] | several | - | NME3 | -
(reversible) (arm) | ATP + CDP -> pmet_HMR_4028_REV | cytosol | - | NME1-NME2 or NME3 or NME4 or NME5 or NME7 or NME6 or NME1 or NME2 | -
(reversible) (No1) | 1.0522e-06 prot_Q13232 [extracellular] + pmet_HMR_4028_REV [cytosol] -> ADP [cytosol] + CTP [cytosol] | several | - | NME3 | -
(reversible) (No2) | 1.0522e-06 prot_O00746 [extracellular] + pmet_HMR_4028_REV [cytosol] -> ADP [cytosol] + CTP [cytosol] | several | - | NME4 | -
(reversible) (No3) | 1.0522e-06 prot_P56597 [extracellular] + pmet_HMR_4028_REV [cytosol] -> ADP [cytosol] + CTP [cytosol] | several | - | NME5 | -
(reversible) (No4) | 1.0522e-06 prot_Q9Y5B8 [extracellular] + pmet_HMR_4028_REV [cytosol] -> ADP [cytosol] + CTP [cytosol] | several | - | NME7 | -
(reversible) (No5) | 1.0522e-06 prot_O75414 [extracellular] + pmet_HMR_4028_REV [cytosol] -> ADP [cytosol] + CTP [cytosol] | several | - | NME6 | -
(reversible) (No6) | 1.0522e-06 prot_P15531 [extracellular] + pmet_HMR_4028_REV [cytosol] -> ADP [cytosol] + CTP [cytosol] | several | - | NME1 | -
(reversible) (No7) | 1.0522e-06 prot_P22392 [extracellular] + pmet_HMR_4028_REV [cytosol] -> ADP [cytosol] + CTP [cytosol] | several | - | NME2 | -
(No2) | 1.213e-06 prot_O00746 [extracellular] + pmet_HMR_4028 [cytosol] -> ATP [cytosol] + CDP [cytosol] | several | - | NME4 | -
(No3) | 1.213e-06 prot_P56597 [extracellular] + pmet_HMR_4028 [cytosol] -> ATP [cytosol] + CDP [cytosol] | several | - | NME5 | -
(No4) | 1.213e-06 prot_Q9Y5B8 [extracellular] + pmet_HMR_4028 [cytosol] -> ATP [cytosol] + CDP [cytosol] | several | - | NME7 | -
(No5) | 1.213e-06 prot_O75414 [extracellular] + pmet_HMR_4028 [cytosol] -> ATP [cytosol] + CDP [cytosol] | several | - | NME6 | -
(No6) | 1.213e-06 prot_P15531 [extracellular] + pmet_HMR_4028 [cytosol] -> ATP [cytosol] + CDP [cytosol] | several | - | NME1 | -
(No7) | 1.213e-06 prot_P22392 [extracellular] + pmet_HMR_4028 [cytosol] -> ATP [cytosol] + CDP [cytosol] | several | - | NME2 | -
(No2) | pmet_HMR_4032 [cytosol] + 1.9841e-05 prot_P17812 [extracellular] -> ADP [cytosol] + CTP [cytosol] + H+ [cytosol] + Pi [cytosol] | several | - | CTPS1 | -
(arm) | ATP + glutamine + H2O + UTP -> pmet_HMR_4194 | cytosol | - | CTPS2 or CTPS1 | -
(No1) | 1.9841e-05 prot_Q9NRF8 [extracellular] + pmet_HMR_4194 [cytosol] -> ADP [cytosol] + CTP [cytosol] + glutamate [cytosol] + 2 H+ [cytosol] + Pi [cytosol] | several | - | CTPS2 | -
(No2) | 1.9841e-05 prot_P17812 [extracellular] + pmet_HMR_4194 [cytosol] -> ADP [cytosol] + CTP [cytosol] + glutamate [cytosol] + 2 H+ [cytosol] + Pi [cytosol] | several | - | CTPS1 | -
(reversible) (No2) | 1.0522e-06 prot_O00746 [extracellular] + pmet_HMR_4006_REV [cytosol] -> ADP [cytosol] + UTP [cytosol] | several | - | NME4 | -
(reversible) (No3) | 1.0522e-06 prot_P56597 [extracellular] + pmet_HMR_4006_REV [cytosol] -> ADP [cytosol] + UTP [cytosol] | several | - | NME5 | -

Subsystem: Pyrimidine metabolism